# Phenylalanine metabolism - Acinetobacter baumannii TCDC-AB0715
KEGG pathway abd00360
Organism: Acinetobacter baumannii TCDC-AB0715 (Prokaryotes > Bacteria > other Gammaproteobacteria > Acinetobacter)
Projected from a reference pathway through KEGG orthologs, so not all of it need apply to this organism.
Class: Metabolism > Amino acid metabolism

## Phenylacetate degradation, phenylaxetate => acetyl-CoA/succinyl-CoA (module M00878, partly present)
1. Phenylacetic acid => Phenylacetyl-CoA. ATP + Phenylacetic acid + CoA <=> AMP + Diphosphate + Phenylacetyl-CoA (R02539, EC 6.2.1.30). Catalysed by phenylacetate-CoA ligase: paaK (ABTW07_1516).
2. Phenylacetyl-CoA => 2-(1,2-Epoxy-1,2-dihydrophenyl)acetyl-CoA. Phenylacetyl-CoA + Oxygen + NADPH + H+ <=> 2-(1,2-Epoxy-1,2-dihydrophenyl)acetyl-CoA + H2O + NADP+ (R09838, EC 1.14.13.149). Catalysed by ring-1,2-phenylacetyl-CoA epoxidase subunit PaaA: paaA (ABTW07_1507); ring-1,2-phenylacetyl-CoA epoxidase subunit PaaB: ABTW07_1508; ring-1,2-phenylacetyl-CoA epoxidase subunit PaaC: ABTW07_1509; ring-1,2-phenylacetyl-CoA epoxidase subunit PaaD: ABTW07_1510; ring-1,2-phenylacetyl-CoA epoxidase subunit PaaE: ABTW07_1511.
3. 2-(1,2-Epoxy-1,2-dihydrophenyl)acetyl-CoA <=> 2-Oxepin-2(3H)-ylideneacetyl-CoA (R09837, EC 5.3.3.18). Catalysed by 2-(1,2-epoxy-1,2-dihydrophenyl)acetyl-CoA isomerase: ABTW07_1513.
4. 2-Oxepin-2(3H)-ylideneacetyl-CoA => 3-Oxo-5,6-dehydrosuberyl-CoA semialdehyde. 2-Oxepin-2(3H)-ylideneacetyl-CoA + H2O <=> 3-Oxo-5,6-dehydrosuberyl-CoA semialdehyde (R09836, EC 3.3.2.12). Catalysed by oxepin-CoA hydrolase / 3-oxo-5,6-dehydrosuberyl-CoA semialdehyde dehydrogenase: ABTW07_1506.
5. 3-Oxo-5,6-dehydrosuberyl-CoA semialdehyde => 3-Oxo-5,6-dehydrosuberyl-CoA. 3-Oxo-5,6-dehydrosuberyl-CoA semialdehyde + NADP+ + H2O <=> 3-Oxo-5,6-dehydrosuberyl-CoA + NADPH + H+ (R09820, EC 1.2.1.91). Catalysed by oxepin-CoA hydrolase / 3-oxo-5,6-dehydrosuberyl-CoA semialdehyde dehydrogenase: ABTW07_1506.
6. 3-Oxo-5,6-dehydrosuberyl-CoA => 5-Carboxy-2-pentenoyl-CoA. 3-Oxo-5,6-dehydrosuberyl-CoA + CoA <=> 5-Carboxy-2-pentenoyl-CoA + Acetyl-CoA (R09839, EC 2.3.1.223). Catalysed by 2-(1,2-epoxy-1,2-dihydrophenyl)acetyl-CoA isomerase: ABTW07_1513.
7. 5-Carboxy-2-pentenoyl-CoA => (3S)-3-Hydroxyadipyl-CoA. 5-Carboxy-2-pentenoyl-CoA + H2O <=> (3S)-3-Hydroxyadipyl-CoA (R06942, EC 4.2.1.17). Catalysed by enoyl-CoA hydratase: ABTW07_1512, ABTW07_0133, dcaE (ABTW07_1560).
8. (3S)-3-Hydroxyadipyl-CoA => 3-Oxoadipyl-CoA. (3S)-3-Hydroxyadipyl-CoA + NAD+ <=> 3-Oxoadipyl-CoA + NADH + H+ (R06941, EC 1.1.1.157). Catalysed by 3-hydroxybutyryl-CoA dehydrogenase: ABTW07_1514, ABTW07_1558.
9. 3-Oxoadipyl-CoA => Succinyl-CoA. Reaction R00829. No gene is listed for this step.

## Further reactions
trans-Cinnamate => cis-3-(3-Carboxyethenyl)-3,5-cyclohexadiene-1,2-diol. trans-Cinnamate + Oxygen + NADH + H+ <=> cis-3-(3-Carboxyethenyl)-3,5-cyclohexadiene-1,2-diol + NAD+ (R06783, EC 1.14.12.19). Catalysed by 3-phenylpropionate/trans-cinnamate dioxygenase ferredoxin reductase component: ABTW07_1041.
Phenylpropanoate => cis-3-(Carboxy-ethyl)-3,5-cyclo-hexadiene-1,2-diol. Phenylpropanoate + Oxygen + NADH + H+ <=> cis-3-(Carboxy-ethyl)-3,5-cyclo-hexadiene-1,2-diol + NAD+ (R06782, EC 1.14.12.19). Catalysed by 3-phenylpropionate/trans-cinnamate dioxygenase ferredoxin reductase component: ABTW07_1041.
Phenylacetyl-CoA => Phenylacetic acid. Phenylacetyl-CoA + H2O <=> Phenylacetic acid + CoA (R09840, EC 3.1.2.-). Catalysed by acyl-CoA thioesterase: ABTW07_1519.
Phenylpyruvate <=> L-Phenylalanine. L-Phenylalanine + 2-Oxoglutarate <=> Phenylpyruvate + L-Glutamate (R00694, EC 2.6.1.1, 2.6.1.57, 2.6.1.9). Catalysed by aspartate aminotransferase: ABTW07_2960; histidinol-phosphate aminotransferase: ABTW07_0664; aromatic-amino-acid transaminase: araT (ABTW07_0105).
D-Phenylalanine => Phenylpyruvate. D-Phenylalanine + H2O + Quinone <=> Phenylpyruvate + Ammonia + Hydroquinone (R01374, EC 1.4.5.1). Catalysed by D-amino-acid dehydrogenase: dadA (ABTW07_2313), ABTW07_0123.
Phenylpyruvate => 2-Hydroxyphenylacetate. Phenylpyruvate + Oxygen <=> 2-Hydroxyphenylacetate + CO2 (R01372, EC 1.13.11.27). Catalysed by 4-hydroxyphenylpyruvate dioxygenase: hppD (ABTW07_3820).
Phenylacetaldehyde <=> Phenylacetic acid. Phenylacetaldehyde + NAD+ + H2O <=> Phenylacetic acid + NADH + H+ (R02536, EC 1.2.1.39). Catalysed by phenylacetaldehyde dehydrogenase: ABTW07_2176.
2-Phenylacetamide => Phenylacetic acid. 2-Phenylacetamide + H2O <=> Phenylacetic acid + Ammonia (R02540, EC 3.5.1.4). Catalysed by amidase: ABTW07_2188.
L-Phenylalanine => 2-Phenylacetamide. L-Phenylalanine + Oxygen <=> 2-Phenylacetamide + CO2 (R00698, EC 1.11.1.21). Catalysed by catalase-peroxidase: ABTW07_0448.
Phenethylamine <=> Phenylacetaldehyde. Phenethylamine + Oxygen + H2O <=> Phenylacetaldehyde + Ammonia + Hydrogen peroxide (R02613, EC 1.4.3.21). Catalysed by primary-amine oxidase: ABTW07_2178.

## Compounds on the reference map, across all species
Pyruvate; Acetyl-CoA; Succinate; L-Phenylalanine; L-Tyrosine; Acetaldehyde; Succinyl-CoA; Fumarate; Phenylpyruvate; trans-Cinnamate; Benzoyl-CoA; Phenylacetyl-CoA; 2-Hydroxy-2,4-pentadienoate; Phenylacetaldehyde; 4-Hydroxyphenylacetate; 3-(2-Hydroxyphenyl)propanoate; trans-2-Hydroxycinnamate; alpha-Oxo-benzeneacetic acid; 3-Oxoadipyl-CoA; D-Phenylalanine; 2-Phenylacetamide; 2-Hydroxy-3-phenylpropenoate; N-Acetyl-L-phenylalanine; 4-Hydroxy-2-oxopentanoate; 3-(2,3-Dihydroxyphenyl)propanoate; Phenylacetylglutamine; 2-Hydroxy-6-oxonona-2,4-diene-1,9-dioate; Phenethylamine; 3-Hydroxyphenylacetate; Phenylacetylglycine; Phenyllactate; Phenylpropanoate; 2-Hydroxyphenylacetate; Phenylethyl alcohol; 2,6-Dihydroxyphenylacetate; Phenylacetic acid; 3-(3-Hydroxyphenyl)propanoic acid; cis-3-(Carboxy-ethyl)-3,5-cyclo-hexadiene-1,2-diol; trans-3-Hydroxycinnamate; cis-3-(3-Carboxyethenyl)-3,5-cyclohexadiene-1,2-diol; trans-2,3-Dihydroxycinnamate; 2-Hydroxy-6-ketononatrienedioate; 5-Carboxy-2-pentenoyl-CoA; (3S)-3-Hydroxyadipyl-CoA; Phenylglyoxylyl-CoA; 3-Oxo-5,6-dehydrosuberyl-CoA; 3-Oxo-5,6-dehydrosuberyl-CoA semialdehyde; 2-Oxepin-2(3H)-ylideneacetyl-CoA; 2-(1,2-Epoxy-1,2-dihydrophenyl)acetyl-CoA

## Related pathways
Glycolysis / Gluconeogenesis; Citrate cycle (TCA cycle); Tyrosine metabolism; Benzoate degradation; Phenylalanine, tyrosine and tryptophan biosynthesis; Styrene degradation
